# Cardiolipin Biosynthesis CL(i-13:0/a-25:0/a-21:0/i-21:0) (SMP0056646, PW057564)

Organism: Homo sapiens
Category: Disease

## Description
Cardiolipin (CL) is an important component of the inner mitochondrial membrane where it constitutes about 20% of the total lipid composition. It is essential for the optimal function of numerous enzymes that are involved in mitochondrial energy metabolism. (Wikipedia) Cardiolipin biosynthesis occurs mainly in the mitochondria, but there also exists an alternative synthesis route for CDP-diacylglycerol that takes place in the endoplasmic reticulum. This second route may supplement this pathway. All membrane-localized enzymes are coloured dark green in the image. First, dihydroxyacetone phosphate (or glycerone phosphate) from glycolysis is used by the cytosolic enzyme glycerol-3-phosphate dehydrogenase [NAD(+)] to synthesize sn-glycerol 3-phosphate. Second, the mitochondrial outer membrane enzyme glycerol-3-phosphate acyltransferase esterifies an acyl-group to the sn-1 position of sn-glycerol 3-phosphate to form 1-acyl-sn-glycerol 3-phosphate (lysophosphatidic acid or LPA). Third, the enzyme 1-acyl-sn-glycerol-3-phosphate acyltransferase converts LPA into phosphatidic acid (PA or 1,2-diacyl-sn-glycerol 3-phosphate) by esterifying an acyl-group to the sn-2 position of the glycerol backbone. PA is then transferred to the inner mitochondrial membrane to continue cardiolipin synthesis. Fourth, magnesium-dependent phosphatidate cytidylyltransferase catalyzes the conversion of PA into CDP-diacylglycerol. Fifth, CDP-diacylglycerol--glycerol-3-phosphate 3-phosphatidyltransferase synthesizes phosphatidylglycerophosphate (PGP). Sixth, phosphatidylglycerophosphatase and protein-tyrosine phosphatase dephosphorylates PGP to form phosphatidylglycerol (PG). Last, cardiolipin synthase catalyzes the synthesis of cardiolipin by transferring a phosphatidyl group from a second CDP-diacylglycerol to PG. It requires a divalent metal cation cofactor. Newly synthesized cardiolipins undergo remodeling, a process carried out by the enzyme tafazzin. A mutated tafazzin gene disrupts this post-synthetic remodeling and causes Barth syndrome (BTHS), an X-linked human disease (PMID: 16973164). BTHS patients seem to lack acyl specificity and consequently, many potential cardiolipin species can exist (PMID: 16226238).

## Proteins
Phosphatidate cytidylyltransferase 2 (CDS2, O95674); Cardiolipin synthase (CRLS1, Q9UJA2); CDP-diacylglycerol--glycerol-3-phosphate 3-phosphatidyltransferase, mitochondrial (PGS1, Q32NB8); Glycerol-3-phosphate acyltransferase 1, mitochondrial (GPAM, Q9HCL2); Glycerol-3-phosphate dehydrogenase [NAD(+)], cytoplasmic (GPD1, P21695); Phosphatidylglycerophosphatase and protein-tyrosine phosphatase 1 (PTPMT1, Q8WUK0); 1-acyl-sn-glycerol-3-phosphate acyltransferase epsilon (AGPAT5, Q9NUQ2)

## Metabolites
Anteisopentacosanoyl-CoA; CDP-DG(a-21:0/i-21:0); CDP-DG(i-13:0/a-25:0); CL(i-13:0/a-25:0/a-21:0/i-21:0); Coenzyme A; Cytidine monophosphate; Cytidine triphosphate; Dihydroxyacetone phosphate; Glycerol 3-phosphate; Hydrogen Ion; Isotridecanoyl-CoA; LPA(i-13:0/0:0); NAD; NADH; PA(i-13:0/a-25:0); PG(i-13:0/a-25:0); PGP(i-13:0/a-25:0); Phosphate; Pyrophosphate; Water

## Reactions
1. NADH + Dihydroxyacetone phosphate + Hydrogen Ion => NAD + Glycerol 3-phosphate; catalysed by Glycerol-3-phosphate dehydrogenase [NAD(+)], cytoplasmic (GPD1)
2. Isotridecanoyl-CoA + Glycerol 3-phosphate => Coenzyme A + LPA(i-13:0/0:0); catalysed by Glycerol-3-phosphate acyltransferase 1, mitochondrial (GPAM)
3. LPA(i-13:0/0:0) + Anteisopentacosanoyl-CoA => Coenzyme A + PA(i-13:0/a-25:0); catalysed by 1-acyl-sn-glycerol-3-phosphate acyltransferase epsilon (AGPAT5)
4. Cytidine triphosphate + PA(i-13:0/a-25:0) => CDP-DG(i-13:0/a-25:0) + Pyrophosphate; catalysed by Phosphatidate cytidylyltransferase 2 (CDS2); EC 2.7.7.41
5. CDP-DG(i-13:0/a-25:0) + Glycerol 3-phosphate => Cytidine monophosphate + PGP(i-13:0/a-25:0); catalysed by CDP-diacylglycerol--glycerol-3-phosphate 3-phosphatidyltransferase, mitochondrial (PGS1); EC 2.7.8.5
6. Water + PGP(i-13:0/a-25:0) => PG(i-13:0/a-25:0) + Phosphate; catalysed by Phosphatidylglycerophosphatase and protein-tyrosine phosphatase 1 (PTPMT1)
7. CDP-DG(a-21:0/i-21:0) + PG(i-13:0/a-25:0) => Cytidine monophosphate + CL(i-13:0/a-25:0/a-21:0/i-21:0); catalysed by Cardiolipin synthase (CRLS1)

## Linked pathways
Glycolysis via Dihydroxyacetone phosphate

## References
PMID 16678169, PMID 21173190, PMID 22409430, PMID 18238778, PMID 16460752, PMID 24549054, PMID 7772607, PMID 14702039, PMID 17974005